Organism: Odoribacter laneus YIT 12061
Category: Metabolite Pathway / Metabolic
Propagated by homology from SMP0001767

Description:
Phospholipids are membrane components in E. coli. The major phospholipids of E. coli are phosphatidylethanolamine, phosphatidylglycerol, and cardiolipin. All phospholipids contain sn-glycerol-3-phosphate esterified with fatty acids at the sn-1 and sn-2 positions. The reaction starts from a glycerone phosphate (dihydroxyacetone phosphate) produced in glycolysis. The glycerone phosphate is transformed into an sn-glycerol 3-phosphate (glycerol 3 phosphate) by NADPH-driven glycerol-3-phosphate dehydrogenase. sn-Glycerol 3-phosphate is transformed to a 1-acyl-sn-glycerol 3-phosphate (lysophosphatidic acid). This can be achieved by an sn-glycerol-3-phosphate acyltransferase that interacts either with a long-chain acyl-CoA or with an acyl-[acp]. The 1-acyl-sn-glycerol 3-phosphate is transformed into a 1,2-diacyl-sn-glycerol 3-phosphate (phosphatidic acid) through a 1-acylglycerol-3-phosphate O-acyltransferase. This compound is then converted into a CPD-diacylglycerol through a CTP phosphatidate cytididyltransferase. CPD-diacylglycerol can be transformed either into an L-1-phosphatidylserine or an L-1-phosphatidylglycerol-phosphate through a phosphatidylserine synthase or a phosphatidylglycerophosphate synthase, respectively. The L-1-phosphatidylserine transforms into L-1-phosphatidylethanolamine through a phosphatidylserine decarboxylase. On the other hand, L-1-phosphatidylglycerol-phosphate gets transformed into an L-1-phosphatidyl-glycerol through a phosphatidylglycerophosphatase. These 2 products combine to produce a cardiolipin and an ethanolamine. The L-1 phosphatidyl-glycerol can also interact with cardiolipin synthase resulting in a glycerol and a cardiolipin.

Pathway: Phospholipid Biosynthesis CL(10:0/16:1(9Z)/10:0/16:1(9Z)) (SMP0559367)